One subsystem of Path2Models BMID000000142322, a genome-scale metabolic model of Propionibacterium avidum 44067: 16 reactions and 11 genes.
The model assigns no subsystems; reactions are grouped by the KEGG pathway of their KEGG reaction, so a group may be only a fragment of its pathway. Arrows are two-way because the pipeline did not curate directions.

reaction | equation | compartment | EC | gene rule | PMID
L-aspartate:oxygen oxidoreductase | H(+) + hydrogen peroxide + Iminoaspartate <=> dioxygen + L-aspartate(1-) | intracellular | 1.4.3.16 | nadB [PALO_06300] | -
L-aspartate:NADP+ oxidoreductase (deaminating) | H(+) + H(+) + Iminoaspartate + NADPH <=> L-aspartate(1-) + NADP(+) | intracellular | 1.4.1.21 | nadB [PALO_06300] | -
L-aspartate:NAD+ oxidoreductase (deaminating) | H(+) + H(+) + NADH(2-) + Iminoaspartate <=> L-aspartate(1-) + NAD(+) | intracellular | 1.4.1.21 | nadB [PALO_06300] | -
Deamido-NAD+:L-glutamine amido-ligase (AMP-forming) | H2O + ATP + deamido-NAD(2-) + L-glutamine zwitterion <=> H(+) + diphosphate(3-) + AMP + NAD(+) + L-glutamate | intracellular | 6.3.1.5, 6.3.5.1 | PALO_RS10980 [PALO_10970] | -
NAD+ phosphohydrolase | H2O + NAD(+) <=> 2 H(+) + AMP + beta-nicotinamide D-ribonucleotide | intracellular | 3.6.1.22, 3.6.1.9, 6.5.1.2 | nudC [PALO_04485] | -
ATP:nicotinamide-nucleotide adenylyltransferase | H(+) + ATP + beta-nicotinamide D-ribonucleotide <=> diphosphate(3-) + NAD(+) | intracellular | 2.7.7.1, 2.7.7.18 | nadD [PALO_06715] | -
ATP:NAD+ 2'-phosphotransferase | H(+) + NADP(+) + ADP <=> ATP + NAD(+) | intracellular | 2.7.1.23 | PALO_RS04140 [PALO_04110] or PALO_RS07675 [PALO_07655] or PALO_RS07680 [PALO_07660] | -
NADPH:NAD+ oxidoreductase | NADPH + NAD(+) <=> NADH(2-) + NADP(+) | intracellular | 1.6.1.1, 1.6.1.2 | PALO_RS07675 [PALO_07655] or PALO_RS07680 [PALO_07660] or PALO_RS04140 [PALO_04110] | -
deamido-NAD+:ammonia ligase (AMP-forming) | H(+) + diphosphate(3-) + AMP + NAD(+) <=> NH4(+) + ATP + deamido-NAD(2-) | intracellular | 6.3.1.5, 6.3.5.1 | PALO_RS10980 [PALO_10970] | -
Deamino-NAD+ nucleotidohydrolase | H2O + deamido-NAD(2-) <=> 2 H(+) + AMP + nicotinate beta-D-ribonucleotide | intracellular | 3.6.1.22, 3.6.1.9 | nudC [PALO_04485] | -
Nicotinate-nucleotide:pyrophosphate phosphoribosyltransferase (carboxylating) | 2 H(+) + 5-phosphoribosyl diphosphate + quinolinate(2-) <=> diphosphate(3-) + CO(2) + nicotinate beta-D-ribonucleotide | intracellular | 2.4.2.19 | nadC [PALO_06305] | -
ATP:nicotinamide-nucleotide adenylyltransferase | H(+) + nicotinate beta-D-ribonucleotide + ATP <=> diphosphate(3-) + deamido-NAD(2-) | intracellular | 2.7.7.1, 2.7.7.18 | nadD [PALO_06715] | -
Nicotinate D-ribonucleotide:diphosphate phosphoribosyltransferase | H(+) + nicotinate + 5-phosphoribosyl diphosphate <=> diphosphate(3-) + nicotinate beta-D-ribonucleotide | intracellular | 2.4.2.11 | PALO_RS02520 [PALO_02540] | -
glycerone phosphate:iminosuccinate alkyltransferase (cyclizing) | Iminoaspartate + glycerone phosphate <=> 2 H2O + quinolinate(2-) + phosphate | intracellular | 2.5.1.72 | nadA [PALO_06295] | -
Nicotinate D-ribonucleoside:orthophosphate ribosyltransferase | H(+) + nicotinate + alpha-D-ribose 1-phosphate(2-) <=> beta-D-ribosylnicotinate + phosphate | intracellular | 2.4.2.1 | PALO_RS02330 [PALO_02355] | -
N-Ribosylnicotinamide:orthophosphate ribosyltransferase | H(+) + nicotinamide + alpha-D-ribose 1-phosphate(2-) <=> beta-nicotinamide D-riboside + phosphate | intracellular | 2.4.2.1 | PALO_RS02330 [PALO_02355] | -

Subsystem: Nicotinate and nicotinamide metabolism